One subsystem of Parageobacillus thermoglucosidasius NCIMB 11955 genome-scale model (biosustain/p-thermo), a genome-scale metabolic model of Parageobacillus thermoglucosidasius: 10 reactions and 11 genes.
The model file names no subsystems; reactions are grouped by the subsystem or pathway that their identifiers have in BiGG, VMH, KEGG or MetaCyc, so a group may be only a fragment of its pathway.

1. ATP:D-ribose-5-phosphate diphosphotransferase, EC 2.7.6.1
   ATP + D-Ribose 5-phosphate <=> AMP + 5-Phospho-alpha-D-ribose 1-diphosphate  (cytosol)
   Genes: RTMO02943

2. 1-(5-phospho-D-ribosyl)-ATP:diphosphate phospho-alpha-D-ribosyl-transferase, EC 2.4.2.17
   ATP + 5-Phospho-alpha-D-ribose 1-diphosphate => Pyrophosphate + Phosphoribosyl-ATP  (cytosol)
   Genes: RTMO05097

3. Phosphoribosyl-ATP pyrophosphohydrolase, EC 3.6.1.31
   H2O + Phosphoribosyl-ATP => H+ + Pyrophosphate + Phosphoribosyl-AMP  (cytosol)
   Genes: RTMO04005

4. 1-(5-phospho-D-ribosyl)-AMP 1,6-hydrolase, EC 3.5.4.19
   H2O + Phosphoribosyl-AMP => 5-(5-Phospho-D-ribosylaminoformimino)-1-(5-phosphoribosyl)-  (cytosol)
   Genes: RTMO04005

5. N-(5-phospho-D-ribosylformimino)-5-amino-1- (5-phospho-D-ribosyl)-4-imidazolecarboxamide ketol-isomerase, EC 5.3.1.16
   5-(5-Phospho-D-ribosylaminoformimino)-1-(5-phosphoribosyl)- <=> N-(5'-Phospho-D-1'-ribulosylformimino)-5-amino-1-(5''-phospho-D-  (cytosol)
   Genes: RTMO04007

6. Imidazole-glycerol-3-phosphate synthase, EC 4.1.3.-, 2.4.2.-
   L-Glutamine + N-(5'-Phospho-D-1'-ribulosylformimino)-5-amino-1-(5''-phospho-D- => 1-(5'-Phosphoribosyl)-5-amino-4-imidazolecarboxamide + D-erythro-1-(Imidazol-4-yl)glycerol + L-Glutamate + H+  (cytosol)
   Genes: RTMO04006 or RTMO05095

7. D-erythro-1-(Imidazol-4-yl)glycerol 3-phosphate hydro-lyase, EC 4.2.1.19
   D-erythro-1-(Imidazol-4-yl)glycerol => H2O + 3-(Imidazol-4-yl)-2-oxopropyl  (cytosol)
   Genes: RTMO05096

8. 5-Amino-2-oxopentanoate:2-oxoglutarate aminotransferase, EC 2.6.1.9
   L-Glutamate + 3-(Imidazol-4-yl)-2-oxopropyl => 2-Oxoglutarate + L-Histidinol  (cytosol)
   Genes: RTMO03795

9. L-histidinol-phosphate phosphohydrolase, EC 3.1.3.15
   H2O + L-Histidinol => H+ + L-Histidinol + Orthophosphate  (cytosol)
   Genes: RTMO02254 or RTMO00765

10. L-histidinol:NAD+ oxidoreductase, EC 1.1.1.23
   H2O + L-Histidinol + 2 NAD+ => 3 H+ + L-Histidine + 2 NADH  (cytosol)
   Genes: RTMO04010

Genes: RTMO02943, RTMO05097, RTMO04010, RTMO02254, RTMO00765, RTMO03795, RTMO05096, RTMO04005, RTMO04006, RTMO05095, RTMO04007

Subsystem: Histidine metabolism